Synechococcus elongatus PCC 7942_GCF_000012525.1.seed (wupeng1998/PEAR): Terpenoid backbone biosynthesis
Organism: Synechococcus elongatus PCC 7942 = FACHB-805
12 reactions and 8 genes.
The model file names no subsystems; reactions are grouped by the subsystem or pathway that their identifiers have in BiGG, VMH, KEGG or MetaCyc, so a group may be only a fragment of its pathway.

1. 1-Deoxy-D-xylulose-5-phosphate isomeroreductase, EC 1.1.1.267
   NADP + 2-C-methyl-D-erythritol4-phosphate <=> NADPH + H+ + 1-deoxy-D-xylulose5-phosphate  (cytosol)
   Genes: WP_011244808.1

2. CTP: 2-C-Methyl-D-erythritol 4-phosphate cytidylyltransferase, EC 2.7.7.60
   CTP + 2-C-methyl-D-erythritol4-phosphate => PPi + 4--cytidine5-diphospho-2-C-methyl-D-erythritol  (cytosol)
   Genes: WP_011377681.1

3. ATP:4-(Cytidine 5'-diphospho)-2-C-methyl-D-erythritol 2-phosphotransferase, EC 2.7.1.148
   ATP + 4--cytidine5-diphospho-2-C-methyl-D-erythritol => ADP + H+ + 2-phospho-4--cytidine5-diphospho-2-C-methyl-D-erythritol  (cytosol)
   Genes: WP_011243515.1

4. 2-Phospho-4-(cytidine 5'-diphospho)-2-C-methyl-D-erythritol CMP-lyase (cyclizing), EC 4.6.1.12
   2-phospho-4--cytidine5-diphospho-2-C-methyl-D-erythritol <=> CMP + 2-C-methyl-D-erythritol2-4-cyclodiphosphate  (cytosol)
   Genes: WP_011242692.1

5. (E)-4-hydroxy-3-methylbut-2-en-1-yl-diphosphate:oxidized ferredoxinoxidoreductase (hydrating), EC 1.17.7.1
   2 H+ + 2-C-methyl-D-erythritol2-4-cyclodiphosphate + 2 Reducedferredoxin => H2O + 1-Hydroxy-2-methyl-2-butenyl 4-diphosphate + 2 Oxidizedferredoxin  (cytosol)
   Genes: WP_011243129.1

6. 1-hydroxy-2-methyl-2-(E)-butenyl 4-diphosphate reductase (dmpp), EC 1.17.1.2
   NADH + H+ + 1-Hydroxy-2-methyl-2-butenyl 4-diphosphate => H2O + NAD + DMAPP  (cytosol)
   Genes: WP_011243743.1

7. Isopentenyl-diphosphate delta3-delta2-isomerase, EC 5.3.3.2
   Isopentenyldiphosphate <=> DMAPP  (cytosol)
   Genes: WP_011244471.1

8. Dimethylallyl-diphosphate:isopentenyl-diphosphate, EC 2.5.1.1
   Isopentenyldiphosphate + DMAPP => PPi + H+ + Geranyldiphosphate  (cytosol)

9. Geranyl-diphosphate:isopentenyl-diphosphate geranyltrans-transferase, EC 2.5.1.10
   Isopentenyldiphosphate + Geranyldiphosphate => PPi + H+ + Farnesyldiphosphate  (cytosol)
   Genes: WP_011243072.1

10. (2E,6E)-farnesyl-diphosphate:isopentenyl-diphosphate farnesyltranstransferase (adding 5 isopentenyl units), EC 2.5.1.90
   5 Isopentenyldiphosphate + Farnesyldiphosphate => 5 PPi + 5 H+ + Farnesylfarnesylgeraniol  (cytosol)

11. isopentenyl-diphosphate:NAD(P)+ oxidoreductase, EC 1.17.1.2
   NADPH + H+ + 1-Hydroxy-2-methyl-2-butenyl 4-diphosphate => H2O + NADP + Isopentenyldiphosphate  (cytosol)
   Genes: WP_011243743.1

12. (2E,6E)-farnesyl-diphosphate:isopentenyl-diphosphate cistransferase (adding 8 isopentenyl units), EC 2.5.1.31
   7 Isopentenyldiphosphate + trans,trans,cis-Geranylgeranyl diphosphate => 7 PPi + 7 H+ + Bactoprenyl diphosphate  (cytosol)